Inositol phosphate metabolism in Secundilactobacillus collinoides DSM 20515 = JCM 1123
Subsystem of Lactobacillus collinoides DSM 20515 = JCM 1123 (Tjmoutinho/Lactobacillus), a genome-scale metabolic model of Secundilactobacillus collinoides DSM 20515 = JCM 1123. It holds 3 reactions and 2 genes.
The model file names no subsystems; reactions are grouped by the subsystem or pathway that their identifiers have in BiGG, VMH, KEGG or MetaCyc, so a group may be only a fragment of its pathway.

reaction | equation | compartment | EC | gene rule | PMID
rxn00881_c: 1D-myo-Inositol 1-phosphate phosphohydrolase | H2O + Inositol 1-phosphate => Phosphate + L-Inositol | cytosol | 3.1.3.25 | 1423733_._3_._peg_._1621 | -
rxn00882_c: 1D-myo-Inositol 4-phosphate phosphohydrolase | H2O + Inositol 4-phosphate => Phosphate + L-Inositol | cytosol | 3.1.3.25 | 1423733_._3_._peg_._1621 | -
rxn12147_c: 3D-(3,5/4)-Trihydroxycyclohexane-1,2-dione acylhydrolase (decyclizing) | H2O + DKDI => H+ + 5-Deoxy glucuronic acid | cytosol | 3.7.1.-, 3.7.1.22 | 1423733_._3_._peg_._3984 | -